Pathway: Sulfur relay system - Chlamydia trachomatis L2b/Canada1
KEGG pathway ctlc04122
Organism: Chlamydia trachomatis L2b/Canada1 (Prokaryotes > Bacteria > Chlamydiota > Chlamydia)
Derived from the reference map by orthology, which does not show that the pathway is active here.
Class: Genetic Information Processing > Folding, sorting and degradation

Ubiquitin and ubiquitin-like proteins (Ubls) are signalling messengers that control many cellular functions, such as cell proliferation, apoptosis, and DNA repair. It is suggested that Ub-protein modification evolved from prokaryotic sulfurtransfer systems. Molybdenum cofactor (Moco) and thiamin are sulfur-containing cofactors whose biosynthesis includes a key sulfur transfer step that uses unique sulfur carrier proteins, MoaD and ThiS. Ubiquitin, MoaD, and ThiS are all structurally related proteins whose C-termini are activated through adenylation by homologous E1-like enzymes. s2T biosynthesis may share similar chemistry with Moco and thiamin synthesis. In Saccharomyces cerevisiae, Urm1 and Uba4 function as part of a ubl protein conjugation system, though they have sequence homology to bacterial sulfur-transfer enzymes and the ability to function in sulfur transfer.

Genes
  L2BCAN1_00265: cysteine desulfurase [K04487; EC 2.8.1.7]
  L2BCAN1_00763: cysteine desulfurase [K04487; EC 2.8.1.7]
  L2BCAN1_00294: tRNA-specific 2-thiouridylase MnmA [K00566; EC 2.8.1.13]

Compounds on the reference map, across all species
S-Adenosyl-L-methionine; L-Alanine; GTP; L-Cysteine; Thiamine; tRNA uridine; O-Acetyl-L-serine; Molybdopterin; tRNA containing 2-thiouridine; Molybdoenzyme molybdenum cofactor; Precursor Z

Related pathways
  Cysteine and methionine metabolism; Thiamine metabolism; Folate biosynthesis
